One subsystem of PS_utrecht_gapfilled_RCH2-Succinate (NJPBioInfoProjects/bf768_final_project_psimiae_database), a genome-scale metabolic model of an organism or community that the file does not name: 4 reactions.
The model file names no subsystems; reactions are grouped by the subsystem or pathway that their identifiers have in BiGG, VMH, KEGG or MetaCyc, so a group may be only a fragment of its pathway.

1. Nicotinate D-ribonucleotide:diphosphate phosphoribosyltransferase, EC 2.4.2.11
   Niacin + PRPP => Nicotinate ribonucleotide + PPi  (cytosol)

2. Nicotinamide amidohydrolase, EC 3.5.1.19, 3.5.1.4
   Niacin + NH3 => H2O + Nicotinamide  (cytosol)

3. NAD+ glycohydrolase, EC 3.2.2.5, 3.2.2.6
   ADPribose + H+ + Nicotinamide => NAD + H2O  (cytosol)

4. glycerone phosphate:iminosuccinate alkyltransferase (cyclizing), EC 2.5.1.72
   Quinolinate + Phosphate + 2 H2O => Glycerone-phosphate + Iminoaspartate  (cytosol)

Subsystem: Nicotinate and nicotinamide metabolism